One subsystem of Path2Models BMID000000142259, a genome-scale metabolic model of Edwardsiella tarda C07-087: 23 reactions and 26 genes.
The model assigns no subsystems; reactions are grouped by the KEGG pathway of their KEGG reaction, so a group may be only a fragment of its pathway. Arrows are two-way because the pipeline did not curate directions.

reaction | equation | compartment | EC | gene rule | PMID
selenophosphate:L-seryl-tRNASec selenium transferase | H(+) + phosphate + L-selenocysteinyl-tRNA(Sec) <-> selenophosphate + L-seryl-tRNA(Sec) | intracellular | 2.9.1.1 | ETAC_14875 | -
L-serine:tRNASec ligase (AMP-forming) | H(+) + ATP + L-serine + tRNA(Sec) <-> diphosphate(3-) + AMP + L-seryl-tRNA(Sec) | intracellular | 6.1.1.11 | ETAC_10425 | -
L-glutamate:tRNA(Glu) ligase (AMP-forming) | ATP + L-glutamate + tRNA(Glu) <-> diphosphate(3-) + AMP + L-glutamyl-tRNA(Glu) | intracellular | 6.1.1.17, 6.1.1.24 | ETAC_05470 | -
L-Isoleucine:tRNA(Ile) ligase (AMP-forming) | H(+) + diphosphate(3-) + AMP + L-isoleucyl-tRNA(Ile) <-> L-isoleucine zwitterion + ATP + tRNA(Ile) | intracellular | 6.1.1.5 | ETAC_02820 | -
L-Asparagine:tRNA(Asn) ligase (AMP-forming) | H(+) + diphosphate(3-) + AMP + Asn-tRNA(Asn) <-> L-asparagine zwitterion + ATP + tRNA(Asn) | intracellular | 6.1.1.22 | ETAC_05890 | -
L-Histidine:tRNA(His) ligase (AMP-forming) | H(+) + diphosphate(3-) + AMP + L-histidyl-tRNA(His) <-> L-histidine zwitterion + ATP + tRNA(His) | intracellular | 6.1.1.21 | ETAC_13495 | -
L-Phenylalanine:tRNA(Ala) ligase (AMP-forming) | H(+) + diphosphate(3-) + AMP + L-phenylalanyl-tRNA(Phe) <-> ATP + tRNA(Phe) + L-phenylalanine | intracellular | 6.1.1.20 | ETAC_08315 or ETAC_08320 | -
L-Arginine:tRNA(Arg) ligase (AMP-forming) | 2 H(+) + diphosphate(3-) + AMP + Arg-tRNA(Arg) <-> ATP + L-argininium(1+) + tRNA(Arg) | intracellular | 6.1.1.19 | ETAC_06690 | -
L-Glutamine:tRNA(Gln) ligase (AMP-forming) | H(+) + diphosphate(3-) + AMP + Gln-tRNA(Gln) <-> ATP + L-glutamine zwitterion + tRNA(Gln) | intracellular | 6.1.1.18 | ETAC_12570 | -
L-Cysteine:tRNA(Cys) ligase (AMP-forming) | H(+) + ATP + L-cysteine zwitterion + tRNA(Cys) <-> diphosphate(3-) + AMP + L-cysteinyl-tRNA(Cys) | intracellular | 6.1.1.16 | ETAC_13035 | -
glycine:tRNA(Gly) ligase (AMP-forming) | H(+) + diphosphate(3-) + AMP + glycyl-tRNA(Gly) <-> glycine + ATP + tRNA(Gly) | intracellular | 6.1.1.14 | ETAC_00060 or ETAC_00065 | -
L-Aspartate:tRNA(Asp) ligase (AMP-forming) | ATP + L-aspartate(1-) + tRNA(Asp) <-> diphosphate(3-) + AMP + L-aspartyl-tRNA(Asn) | intracellular | 6.1.1.12, 6.1.1.23 | ETAC_06740 | -
L-Serine:tRNA(Ser) ligase (AMP-forming) | H(+) + diphosphate(3-) + AMP + L-seryl-tRNA(Ser) <-> ATP + L-serine + tRNA(Ser) | intracellular | 6.1.1.11 | ETAC_10425 | -
L-Methionine:tRNAMet ligase (AMP-forming) | H(+) + diphosphate(3-) + AMP + Met-tRNA(Met) <-> ATP + L-methionine zwitterion + tRNA(Met) | intracellular | 6.1.1.10 | ETAC_05640 | -
L-Valine:tRNAVal ligase (AMP-forming) | H(+) + diphosphate(3-) + AMP + L-valyl-tRNA(Val) <-> L-valine zwitterion + ATP + tRNA(Val) | intracellular | 6.1.1.9 | ETAC_14780 | -
L-Alanine:tRNA(Ala) ligase (AMP-forming) | H(+) + diphosphate(3-) + AMP + Ala-tRNA(Ala) <-> ATP + L-alanine zwitterion + tRNA(Ala) | intracellular | 6.1.1.7 | ETAC_13765 | -
L-Lysine:tRNALys ligase (AMP-forming) | H(+) + ATP + L-lysinium(1+) + MNXM95609 <-> diphosphate(3-) + AMP + L-lysyl-tRNA(Lys) | intracellular | 6.1.1.6 | ETAC_01475 or ETAC_14080 | -
L-Leucine:tRNA(Leu) ligase (AMP-forming) | H(+) + diphosphate(3-) + AMP + Leu-tRNA(Leu) <-> L-leucine zwitterion + ATP + tRNA(Leu) | intracellular | 6.1.1.4 | ETAC_12675 | -
L-Threonine:tRNA(Thr) ligase (AMP-forming) | H(+) + diphosphate(3-) + AMP + L-threonyl-tRNA(Thr) <-> L-threonine zwitterion + ATP + tRNA(Thr) | intracellular | 6.1.1.3 | ETAC_08340 | -
L-Tryptophan -tRNA(Trp) ligase (AMP-forming) | H(+) + diphosphate(3-) + AMP + L-tryptophyl-tRNA(Trp) <-> ATP + tRNA(Trp) + L-tryptophan zwitterion | intracellular | 6.1.1.2 | ETAC_11105 or ETAC_15525 | -
L-Tyrosine:tRNA(Tyr) ligase (AMP-forming) | H(+) + diphosphate(3-) + AMP + L-tyrosyl-tRNA(Tyr) <-> ATP + L-tyrosine zwitterion + tRNA(Tyr) | intracellular | 6.1.1.1 | ETAC_07755 | -
L-proline:tRNA(Pro) ligase (AMP-forming) | H(+) + diphosphate(3-) + AMP + L-prolyl-tRNA(Pro) <-> L-proline + ATP + tRNA(Pro) | intracellular | 6.1.1.15 | ETAC_02660 | -
10-Formyltetrahydrofolate:L-methionyl-tRNA N-formyltransferase | (6S)-5,6,7,8-tetrahydrofolate + N-formylmethionyl-tRNA(fMet) <-> 10-formyltetrahydrofolate(2-) + Met-tRNA(Met) | intracellular | 2.1.2.9 | ETAC_15240 | -

Subsystem: Aminoacyl-tRNA biosynthesis